One subsystem of mutant_thrA (IdunBurgos/SteadierCom-Case-Studies), a genome-scale metabolic model of an organism or community that the file does not name: 43 reactions and 17 genes.
The model file names no subsystems; reactions are grouped by the subsystem or pathway that their identifiers have in BiGG, VMH, KEGG or MetaCyc, so a group may be only a fragment of its pathway.

1. Acyl-CoA dehydrogenase (octadecanoyl-CoA)
   FAD + Stearoyl-CoA (n-C18:0CoA) <=> FADH2 + Trans-Octadec-2-enoyl-CoA  (cytosol)
   Genes: fadE

2. 3-hydroxyacyl-CoA dehydratase (3-hydroxyoctadecanoyl-CoA), EC 4.2.1.134, 4.2.1.17
   (S)-3-Hydroxyoctadecanoyl-CoA <=> H2O + Trans-Octadec-2-enoyl-CoA  (cytosol)
   Genes: fadJ or fadB

3. 3-cis-2-trans-enoyl-CoA isomerase, EC 5.3.3.8
   Octadecenoyl-CoA (n-C18:1CoA) <=> Trans-Octadec-2-enoyl-CoA  (cytosol)
   Genes: fadB

4. Acyl-CoA dehydrogenase (dodecanoyl-CoA), EC 1.3.99.3, 1.3.99.-, 1.3.3.6, 1.3.8.8, 1.3.8.7
   Dodecanoyl-CoA (n-C12:0CoA) + FAD <=> Trans-Dodec-2-enoyl-CoA + FADH2  (cytosol)
   Genes: fadE

5. 3-hydroxyacyl-CoA dehydratase (3-hydroxydodecanoyl-CoA), EC 4.2.1.17, 4.2.1.74
   (S)-3-Hydroxydodecanoyl-CoA <=> Trans-Dodec-2-enoyl-CoA + H2O  (cytosol)
   Genes: fadJ or fadB

6. Acyl-CoA dehydrogenase (octanoyl-CoA), EC 1.3.99.3, 1.3.99.-, 1.3.3.6, 1.3.8.8, 1.3.8.7
   FAD + Octanoyl-CoA (n-C8:0CoA) <=> FADH2 + Trans-Oct-2-enoyl-CoA  (cytosol)
   Genes: fadE

7. 3-hydroxyacyl-CoA dehydratase (3-hydroxyoctanoyl-CoA), EC 4.2.1.17, 4.2.1.74
   (S)-3-Hydroxyoctanoyl-CoA <=> H2O + Trans-Oct-2-enoyl-CoA  (cytosol)
   Genes: fadJ or fadB

8. Acyl-CoA dehydrogenase (hexanoyl-CoA), EC 1.3.99.3
   FAD + Hexanoyl-CoA (n-C6:0CoA) <=> FADH2 + Trans-Hex-2-enoyl-CoA  (cytosol)
   Genes: fadE

9. 3-hydroxyacyl-CoA dehydratase (3-hydroxyhexanoyl-CoA), EC 4.2.1.17, 4.2.1.74
   (S)-3-Hydroxyhexanoyl-CoA <=> H2O + Trans-Hex-2-enoyl-CoA  (cytosol)
   Genes: fadJ or fadB

10. Acyl-CoA dehydrogenase (decanoyl-CoA), EC 1.3.99.3
   Decanoyl-CoA (n-C10:0CoA) + FAD <=> Trans-Dec-2-enoyl-CoA + FADH2  (cytosol)
   Genes: fadE

11. 3-hydroxyacyl-CoA dehydratase (3-hydroxydecanoyl-CoA), EC 4.2.1.17, 4.2.1.74
   (S)-3-Hydroxydecanoyl-CoA <=> Trans-Dec-2-enoyl-CoA + H2O  (cytosol)
   Genes: fadJ or fadB

12. Acyl-CoA dehydrogenase (tetradecanoyl-CoA), EC 1.3.99.3, 1.3.8.9, 1.3.99.-, 1.3.3.6, 1.3.8.8, 1.3.8.7
   FAD + Tetradecanoyl-CoA (n-C14:0CoA) <=> FADH2 + Trans-Tetradec-2-enoyl-CoA  (cytosol)
   Genes: fadE

13. 3-hydroxyacyl-CoA dehydratase (3-hydroxytetradecanoyl-CoA), EC 4.2.1.17, 4.2.1.74
   (S)-3-Hydroxytetradecanoyl-CoA <=> H2O + Trans-Tetradec-2-enoyl-CoA  (cytosol)
   Genes: fadJ or fadB

14. 3-cis-2-trans-enoyl-CoA isomerase, EC 5.3.3.8
   Tetradecenoyl-CoA (n-C14:1CoA) <=> Trans-Tetradec-2-enoyl-CoA  (cytosol)
   Genes: fadB

15. 3-hydroxyacyl-CoA dehydrogenase (3-oxooctadecanoyl-CoA), peroxisomal, EC 1.1.1.35
   3-Oxooctadecanoyl-CoA + H+ + NADH <=> (S)-3-Hydroxyoctadecanoyl-CoA + NAD+  (cytosol)
   Genes: fadB or fadJ

16. Acetyl-CoA acyltransferase (hexadecanoyl-CoA), (r)
   3-Oxooctadecanoyl-CoA + CoA <=> Acetyl-CoA + Palmitoyl-CoA (n-C16:0CoA)  (cytosol)
   Genes: fadI or fadA

17. Acetyl-CoA carboxylase, EC 6.4.1.2
   Acetyl-CoA + ATP + Bicarbonate => ADP + H+ + Malonyl CoA + Phosphate  (cytosol)
   Genes: accD and accB and accC and accA

18. Malonyl-CoA-ACP transacylase, EC 2.3.1.85, 2.3.1.86, 2.3.1.0, 2.3.1.39, 2.3.1.-
   Acyl carrier protein + Malonyl CoA <=> CoA + Malonyl-[acyl-carrier protein]  (cytosol)
   Genes: acpP and fabD

19. Beta-ketoacyl-ACP synthase, EC 2.3.1.180, 2.3.1.85, 2.3.1.86, 2.3.1.179, 2.3.1.-, 2.3.1.41
   Acetyl-ACP + H+ + Malonyl-[acyl-carrier protein] => Acyl carrier protein + Acetoacetyl-ACP + CO2  (cytosol)
   Genes: fabB or fabF

20. Acetyl-CoA ACP transacylase, EC 2.3.1.180, 2.3.1.85, 2.3.1.86, 2.3.1.179, 2.3.1.-, 2.3.1.38, 2.3.1.41
   Acyl carrier protein + Acetyl-CoA <=> Acetyl-ACP + CoA  (cytosol)
   Genes: acpP and fabH

21. Malonyl-ACP decarboxylase, EC 4.1.1.87
   H+ + Malonyl-[acyl-carrier protein] => Acetyl-ACP + CO2  (cytosol)
   Genes: fabB

22. Beta-ketoacyl-ACP synthase (2), EC 2.3.1.180
   Acetyl-CoA + H+ + Malonyl-[acyl-carrier protein] => Acetoacetyl-ACP + CO2 + CoA  (cytosol)
   Genes: fabH

23. Acetyl-CoA C-acyltransferase (tetradecanoyl-CoA) (r), EC 2.3.1.9, 2.3.1.16, 2.3.1.155
   Acetyl-CoA + Tetradecanoyl-CoA (n-C14:0CoA) <=> 3-Oxohexadecanoyl-CoA + CoA  (cytosol)
   Genes: fadI or fadA

24. 3-hydroxyacyl-CoA dehydrogenase (3-oxohexadecanoyl-CoA), EC 1.1.1.35, 1.1.1.211
   3-Oxohexadecanoyl-CoA + H+ + NADH <=> (S)-3-Hydroxyhexadecanoyl-CoA + NAD+  (cytosol)
   Genes: fadJ or fadB

25. 3-hydroxyacyl-CoA dehydratase (3-hydroxyhexadecanoyl-CoA), EC 4.2.1.17, 4.2.1.74
   (S)-3-Hydroxyhexadecanoyl-CoA <=> H2O + Trans-Hexadec-2-enoyl-CoA  (cytosol)
   Genes: fadJ or fadB

26. Acyl-CoA dehydrogenase (hexadecanoyl-CoA), EC 1.3.99.3, 1.3.8.9, 1.3.99.-, 1.3.3.6, 1.3.8.8, 1.3.8.7
   FAD + Palmitoyl-CoA (n-C16:0CoA) <=> FADH2 + Trans-Hexadec-2-enoyl-CoA  (cytosol)
   Genes: fadE

27. 3-cis-2-trans-enoyl-CoA isomerase, EC 5.3.3.8
   Hexadecenoyl-CoA (n-C16:1CoA) <=> Trans-Hexadec-2-enoyl-CoA  (cytosol)
   Genes: fadB

28. Acetyl-CoA C-acyltransferase (butanoyl-CoA) (r), EC 2.3.1.9, 2.3.1.16
   Acetyl-CoA + Butanoyl-CoA <=> 3-Oxohexanoyl-CoA + CoA  (cytosol)
   Genes: fadI or fadA

29. 3-hydroxyacyl-CoA dehydrogenase (3-oxohexanoyl-CoA), EC 1.1.1.35, 1.1.1.211
   3-Oxohexanoyl-CoA + H+ + NADH <=> (S)-3-Hydroxyhexanoyl-CoA + NAD+  (cytosol)
   Genes: fadB or fadJ

30. Acetyl-CoA C-acyltransferase (hexanoyl-CoA) (r), EC 2.3.1.9
   Acetyl-CoA + Hexanoyl-CoA (n-C6:0CoA) <=> 3-Oxooctanoyl-CoA + CoA  (cytosol)
   Genes: fadI or fadA

31. 3-hydroxyacyl-CoA dehydrogenase (3-oxooctanoyl-CoA), EC 1.1.1.35, 1.1.1.211
   3-Oxooctanoyl-CoA + H+ + NADH <=> (S)-3-Hydroxyoctanoyl-CoA + NAD+  (cytosol)
   Genes: fadB or fadJ

32. Acetyl-CoA C-acyltransferase (octanoyl-CoA) (r), EC 2.3.1.9, 2.3.1.16
   Acetyl-CoA + Octanoyl-CoA (n-C8:0CoA) <=> 3-Oxodecanoyl-CoA + CoA  (cytosol)
   Genes: fadI or fadA

33. 3-hydroxyacyl-CoA dehydrogenase (3-oxodecanoyl-CoA), EC 1.1.1.35, 1.1.1.211
   3-Oxodecanoyl-CoA + H+ + NADH <=> (S)-3-Hydroxydecanoyl-CoA + NAD+  (cytosol)
   Genes: fadB or fadJ

34. Acetyl-CoA C-acyltransferase (decanoyl-CoA) (r), EC 2.3.1.9
   Acetyl-CoA + Decanoyl-CoA (n-C10:0CoA) <=> 3-Oxododecanoyl-CoA + CoA  (cytosol)
   Genes: fadA or fadI

35. 3-hydroxyacyl-CoA dehydrogenase (3-oxododecanoyl-CoA), EC 1.1.1.35, 1.1.1.211
   3-Oxododecanoyl-CoA + H+ + NADH <=> (S)-3-Hydroxydodecanoyl-CoA + NAD+  (cytosol)
   Genes: fadB or fadJ

36. Acetyl-CoA C-acyltransferase (dodecanoyl-CoA) (r), EC 2.3.1.9, 2.3.1.16
   Acetyl-CoA + Dodecanoyl-CoA (n-C12:0CoA) <=> 3-Oxotetradecanoyl-CoA + CoA  (cytosol)
   Genes: fadI or fadA

37. 3-hydroxyacyl-CoA dehydrogenase (3-oxotetradecanoyl-CoA), EC 1.1.1.35, 1.1.1.211
   3-Oxotetradecanoyl-CoA + H+ + NADH <=> (S)-3-Hydroxytetradecanoyl-CoA + NAD+  (cytosol)
   Genes: fadB or fadJ

38. Acetyl-CoA C-acetyltransferase, EC 2.3.1.9
   2 Acetyl-CoA <=> Acetoacetyl-CoA + CoA  (cytosol)
   Genes: atoB or fadI or fadA

39. 3-hydroxyacyl-CoA dehydrogenase (acetoacetyl-CoA), EC 1.1.1.35
   Acetoacetyl-CoA + H+ + NADH <=> (S)-3-Hydroxybutanoyl-CoA + NAD+  (cytosol)
   Genes: fadB or fadJ

40. 3-hydroxyacyl-CoA dehydratase (3-hydroxybutanoyl-CoA), EC 4.2.1.150, 4.2.1.17, 4.2.1.55
   (S)-3-Hydroxybutanoyl-CoA <=> Crotonoyl-CoA + H2O  (cytosol)
   Genes: fadJ or fadB

41. Acyl-CoA dehydrogenase (butanoyl-CoA)
   Crotonoyl-CoA + FADH2 => Butanoyl-CoA + FAD  (cytosol)
   Genes: ydiO

42. Acyl-CoA dehydrogenase (butanoyl-CoA), EC 1.3.99.3, 1.3.8.1, 1.3.99.-, 1.3.3.6, 1.3.8.7
   Butanoyl-CoA + FAD => Crotonoyl-CoA + FADH2  (cytosol)
   Genes: fadE

43. Acetyl-CoA:oxalate CoA-transferase
   Acetyl-CoA + Oxalate <=> Acetate + Oxalyl-CoA  (cytosol)
   Genes: yfdE

Subsystem: Membrane Lipid Metabolism